# Tryptophan metabolism - Haloquadratum walsbyi DSM 16790
KEGG pathway hwa00380
Organism: Haloquadratum walsbyi DSM 16790 (Prokaryotes > Archaea > Methanobacteriota > Haloquadratum)
The steps and any description are KEGG's general ones. This genome's genes are matched to them by orthology.
Class: Metabolism > Amino acid metabolism

## Reactions
- Indole-3-acetaldehyde => Indole-3-acetate. Indole-3-acetaldehyde + NAD+ + H2O <=> Indole-3-acetate + NADH + H+ (R02678, EC 1.2.1.3). Catalysed by aldehyde dehydrogenase (NAD+): aldH2 (HQ_1972A).
- (Indol-3-yl)acetamide => Indole-3-acetate. (Indol-3-yl)acetamide + H2O <=> Indole-3-acetate + Ammonia (R03096, EC 3.5.1.4). Catalysed by amidase: HQ_2191A.
- Acetoacetyl-CoA => Acetyl-CoA. 2 Acetyl-CoA <=> CoA + Acetoacetyl-CoA (R00238, EC 2.3.1.9). Catalysed by acetyl-CoA C-acetyltransferase: acaB1 (HQ_1590A), acaB3 (HQ_1985A), acaB2 (HQ_2307A).
- 5-Hydroxyindoleacetaldehyde => 5-Hydroxyindoleacetate. 5-Hydroxyindoleacetaldehyde + NAD+ + H2O <=> 5-Hydroxyindoleacetate + H+ + NADH (R04903, EC 1.2.1.3). Catalysed by aldehyde dehydrogenase (NAD+): aldH2.
